Glycine Biosynthesis (SMP0391447)

Organism: Porphyromonas uenonis 60-3
Category: Metabolite Pathway / Metabolic
Propagated by homology from SMP0000828

Summary:
Glycine biosynthesis is dependent on L-serine. L-serine is enters the cell through transporters (serine / threonine:H+ symporter TdcC, serine/threonine: Na symporter , serine:H+ symporter SdaC) and then proceeds through reversible reaction with a tetrahydrofolic acid through a serine hydroxymethyltransferase enzyme in order to produce glycine, 5,10-methylene tetrahydrofolate and water. 5,10-methylene tetrahydrofolate is a major source of one-carbon units used in other metabolic pathways.